One subsystem of SRR9275024.asm1 (Gibbons-Lab/2021_microbiome_course_data), a genome-scale metabolic model of an organism or community that the file does not name: 4 reactions and 1 gene.
The model file names no subsystems; reactions are grouped by the subsystem or pathway that their identifiers have in BiGG, VMH, KEGG or MetaCyc, so a group may be only a fragment of its pathway.

- CoA + R Mevalonate + 2 NADP+ ⇌ 2 H+ + Hydroxymethylglutaryl CoA + 2 NADPH in the cytosol. Hydroxymethylglutaryl CoA reductase (EC 1.1.1.34), no gene assigned.
- ATP + R Mevalonate → R 5 Phosphomevalonate + ADP + H+ in the cytosol. Mevalonate kinase  atp (EC 2.7.1.36), encoded by k141_16_29.
- R 5 Phosphomevalonate + ATP → R 5 Diphosphomevalonate + ADP in the cytosol. Phosphomevalonate kinase (EC 2.7.4.2), no gene assigned.
- R 5 Diphosphomevalonate + ATP → ADP + CO2 + Isopentenyl diphosphate + Phosphate in the cytosol. Diphosphomevalonate decarboxylase (EC 4.1.1.33), no gene assigned.

Subsystem: Sterol Biosynthesis